Gluconobacter_oxydans_621H_SEED_model (yw595/SEED), a genome-scale metabolic model of Gluconobacter oxydans 621H: subsystems with one or two reactions

Threonine degradation
1. L-Threonine acetaldehyde-lyase, EC 4.1.2.5
   L-Threonine <=> Glycine + Acetaldehyde  (cytosol)
   Genes: peg.768

Teichoic and lipoteichoic acids biosynthesis
1. Undecaprenyl-diphosphate phosphohydrolase, EC 3.6.1.27
   H2O + Bactoprenyl diphosphate => Phosphate + H+ + Undecaprenylphosphate  (cytosol)
   Genes: peg.24

Pyruvate Alanine Serine Interconversions
1. L-serine ammonia-lyase, EC 4.3.1.15
   L-Serine => NH3 + Pyruvate  (cytosol)
   Genes: peg.769
2. L-Alanine:glyoxylate aminotransferase, EC 2.6.1.44
   L-Alanine + Glyoxalate <=> Pyruvate + Glycine  (cytosol)
   Genes: peg.1260

Alanine biosynthesis
1. L-Valine:2-oxoglutarate aminotransferase, EC 2.6.1.6
   2-Oxoglutarate + L-Valine <=> L-Glutamate + 3-Methyl-2-oxobutanoate  (cytosol)
   Genes: peg.434
2. L-Alanine racemase, EC 5.1.1.1
   L-Alanine <=> D-Alanine  (cytosol)
   Genes: peg.1998

n-Phenylalkanoic acid degradation
1. Palmitate:CoA ligase (AMP-forming), EC 6.2.1.3
   ATP + CoA + H+ + Palmitate => PPi + AMP + Palmitoyl-CoA  (cytosol)
   Genes: peg.1995

Isoleucine degradation
1. L-Isoleucine:2-oxoglutarate aminotransferase, EC 2.6.1.42
   2-Oxoglutarate + L-Isoleucine <=> L-Glutamate + 3MOP  (cytosol)
   Genes: peg.434

Dihydroxyacetone kinases
1. ATP:glycerone phosphotransferase, EC 2.7.1.29
   ATP + Glycerone <=> ADP + Glycerone-phosphate  (cytosol)
   Genes: peg.2158

Methicillin resistance in Staphylococci
1. UDP-N-acetylmuramoyl-L-alanyl-D-glutamate:meso-2,6-, EC 6.3.2.13
   ATP + meso-2,6-Diaminopimelate + UDP-N-acetylmuramoyl-L-alanyl-D-glutamate => ADP + Phosphate + H+ + UDP-N-acetylmuramoyl-L-alanyl-D-gamma-glutamyl-meso-2-6-diaminopimelate  (cytosol)
   Genes: peg.147

D-ribose utilization
1. ATP:D-ribose 5-phosphotransferase, EC 2.7.1.15
   ATP + D-Ribose <=> ADP + ribose-5-phosphate  (cytosol)
   Genes: peg.2021
2. D-Ribose-5-phosphate ketol-isomerase, EC 5.3.1.6
   ribose-5-phosphate <=> D-Ribulose5-phosphate  (cytosol)
   Genes: (peg.1649) or (peg.2154)

Carotenoids
1. Dimethylallyl-diphosphate:isopentenyl-diphosphate, EC 2.5.1.10
   Isopentenyldiphosphate + DMAPP => PPi + Geranyldiphosphate  (cytosol)
   Genes: peg.235
2. Geranyl-diphosphate:isopentenyl-diphosphate geranyltrans-transferase, EC 2.5.1.10
   Isopentenyldiphosphate + Geranyldiphosphate => PPi + Farnesyldiphosphate  (cytosol)
   Genes: peg.235

Glycolate, glyoxylate interconversions
1. glycolaldehyde:NAD+ oxidoreductase, EC 1.2.1.21
   H2O + NAD + Glycolaldehyde <=> NADH + 2 H+ + Glycolate  (cytosol)
   Genes: peg.1653

Glycerol and Glycerol-3-phosphate Uptake and Utilization
1. ATP:glycerol 3-phosphotransferase, EC 2.7.1.30
   ATP + Glycerol <=> ADP + Glycerol-3-phosphate  (cytosol)
   Genes: peg.2027
2. sn-Glycerol-3-phosphate:(acceptor) 2-oxidoreductase, EC 1.1.99.5
   FAD + Glycerol-3-phosphate <=> Glycerone-phosphate + FADH2  (cytosol)
   Genes: peg.2025

Lysine degradation
1. L-Lysine 2,3-aminomutase, EC 5.4.3.2
   L-Lysine <=> L-beta-Lysine  (cytosol)
   Genes: peg.218

Lactose and Galactose Uptake and Utilization
1. alpha-D-Glucose 1-epimerase, EC 5.1.3.3
   D-Glucose <=> beta-D-Glucose  (cytosol)
   Genes: peg.726

Xylose utilization
1. D-Xylonolactone lactonohydrolase, EC 3.1.1.68
   H2O + D-Xylonolactone => H+ + D-Xylonate  (cytosol)
   Genes: peg.1733

D-Galacturonate Utilization
1. D-Mannonate:NAD+ 5-oxidoreductase, EC 1.1.1.57
   NAD + D-Mannonate <=> NADH + H+ + D-Fructuronate  (cytosol)
   Genes: peg.824

Arginine and Ornithine Degradation
1. L-1-Pyrroline-5-carboxylate:NAD+ oxidoreductase, EC 1.5.1.12
   2 H2O + NAD + 1-Pyrroline-5-carboxylate <=> NADH + L-Glutamate + H+  (cytosol)
   Genes: peg.2054

Trehalose Biosynthesis
1. UDPglucose:D-glucose-6-phosphate 1-alpha-D-glucosyltransferase, EC 2.4.1.15
   UDP-glucose + D-glucose-6-phosphate <=> UDP + Trehalose 6-phosphate  (cytosol)
   Genes: peg.1088
2. Trehalose-6-phosphate phosphohydrolase, EC 3.1.3.12
   H2O + Trehalose 6-phosphate => Phosphate + H+ + TRHL  (cytosol)
   Genes: peg.1087

One-carbon metabolism by tetrahydropterines
1. 10-Formyltetrahydrofolate amidohydrolase, EC 3.5.1.10
   H2O + 10-Formyltetrahydrofolate => Formate + H+ + Tetrahydrofolate  (cytosol)
   Genes: peg.2010
2. 5-Formyltetrahydrofolate cyclo-ligase (ADP-forming), EC 6.3.3.2
   ATP + 5-Formyltetrahydrofolate => ADP + Phosphate + 5-10-Methenyltetrahydrofolate  (cytosol)
   Genes: peg.210

Isoprenoid Biosynthesis
1. 1-hydroxy-2-methyl-2-(E)-butenyl 4-diphosphate reductase (ipdp), EC 1.17.1.2
   NADH + H+ + 1-Hydroxy-2-methyl-2-butenyl 4-diphosphate => H2O + NAD + Isopentenyldiphosphate  (cytosol)
   Genes: peg.170
2. 1-hydroxy-2-methyl-2-(E)-butenyl 4-diphosphate reductase (dmpp), EC 1.17.1.2
   NADH + H+ + 1-Hydroxy-2-methyl-2-butenyl 4-diphosphate => H2O + NAD + DMAPP  (cytosol)
   Genes: peg.170

Pyruvate metabolism I: anaplerotic reactions, PEP
1. ATP:pyruvate O2-phosphotransferase, EC 2.7.1.40
   ATP + Pyruvate <=> ADP + Phosphoenolpyruvate  (cytosol)
   Genes: peg.2185

N-linked Glycosylation in Bacteria
1. UDPglucose 4-epimerase, EC 5.1.3.2
   UDP-glucose <=> UDP-galactose  (cytosol)
   Genes: peg.1431

Glycine cleavage system
1. glycine:lipoylprotein oxidoreductase (decarboxylating and, EC 1.4.4.2
   Glycine + H+ + Lipoylprotein => CO2 + S-Aminomethyldihydrolipoylprotein  (cytosol)
   Genes: peg.1067
2. S-aminomethyldihydrolipoylprotein:(6S)-tetrahydrofolate, EC 2.1.2.10
   Tetrahydrofolate + S-Aminomethyldihydrolipoylprotein => NH3 + 5-10-Methylenetetrahydrofolate + Dihydrolipolprotein  (cytosol)
   Genes: peg.1065 and peg.1066

Protein Acetylation and Deacetylation in Bacteria
1. Acetate:CoA ligase (AMP-forming), EC 6.2.1.1
   ATP + CoA + Acetate + H+ <=> PPi + AMP + Acetyl-CoA  (cytosol)
   Genes: peg.397

Fermentations: Mixed acid
1. Orthophosphate:oxaloacetate carboxyl-lyase (phosphorylating), EC 4.1.1.31
   Phosphate + Oxaloacetate + 2 H+ <=> H2O + CO2 + Phosphoenolpyruvate  (cytosol)
   Genes: peg.98

Di-Inositol-Phosphate biosynthesis
1. myo-Inositol 1-phosphate phosphahydrolase, EC 3.1.3.25
   H2O + Inositol 1-phosphate => Phosphate + H+ + L-Inositol  (cytosol)
   Genes: (peg.1982) or (peg.221)

Methylcitrate cycle
1. Propanoate:CoA ligase (AMP-forming), EC 6.2.1.1
   PPi + Propionyladenylate => ATP + H+ + Propionate  (cytosol)
   Genes: peg.397
2. Propinol adenylate:CoA ligase (AMP-forming), EC 6.2.1.1
   CoA + Propionyladenylate => AMP + Propionyl-CoA  (cytosol)
   Genes: peg.397

Protection from Reactive Oxygen Species
1. Superoxide:superoxide oxidoreductase, EC 1.15.1.1
   2 O2- => O2 + H2O2  (cytosol)
   Genes: peg.1740
2. hydrogen-peroxide:hydrogen-peroxide oxidoreductase, EC 1.11.1.21, 1.11.1.6
   2 H2O2 => 2 H2O + O2  (cytosol)
   Genes: peg.1106

Sucrose Metabolism
1. ATP:D-glucose 6-phosphotransferase, EC 2.7.1.1
   ATP + beta-D-Glucose <=> ADP + beta-D-Glucose 6-phosphate  (cytosol)
   Genes: peg.2351
2. ATP:D-glucose 6-phosphotransferase, EC 2.7.1.2
   ATP + D-Glucose <=> ADP + D-glucose-6-phosphate  (cytosol)
   Genes: peg.2351

Leucine Degradation and HMG-CoA Metabolism
1. L-Leucine:2-oxoglutarate aminotransferase, EC 2.6.1.6
   2-Oxoglutarate + L-Leucine <=> L-Glutamate + 4MOP  (cytosol)
   Genes: peg.434

Glutathione synthesis
1. L-Glutamate:L-cysteine gamma-ligase (ADP-forming), EC 6.3.2.2
   ATP + L-Glutamate + L-Cysteine => ADP + Phosphate + H+ + gamma-Glutamylcysteine  (cytosol)
   Genes: peg.1914
2. gamma-L-Glutamyl-L-cysteine:glycine ligase (ADP-forming), EC 6.3.2.3
   ATP + Glycine + gamma-Glutamylcysteine => ADP + Phosphate + GSH + H+  (cytosol)
   Genes: peg.1800

Glycerolipid and Glycerophospholipid Metabolism in Bacteria
1. D-Glyceraldehyde:NAD+ oxidoreductase, EC 1.2.1.3
   H2O + NAD + D-Glyceraldehyde <=> NADH + 2 H+ + Glycerate  (cytosol)
   Genes: peg.2309

Serine-glyoxylate cycle
1. L-Serine:pyruvate aminotransferase, EC 2.6.1.51
   Pyruvate + L-Serine <=> L-Alanine + Hydroxypyruvate  (cytosol)
   Genes: peg.1260
2. 5,10-Methenyltetrahydrofolate 5-hydrolase(decyclizing), EC 6.3.4.3
   H2O + 5-10-Methenyltetrahydrofolate <=> H+ + 10-Formyltetrahydrofolate  (cytosol)
   Genes: peg.767

Respiratory dehydrogenases 1
1. (R)-Lactate:ferricytochrome-c 2-oxidoreductase, EC 1.1.2.4
   2 Cytochrome c3+ + D-Lactate <=> Pyruvate + 2 H+ + 2 Cytochrome c2+  (cytosol)
   Genes: peg.1215
2. (S)-Lactate:ferricytochrome-c 2-oxidoreductase, EC 1.1.2.3
   2 Cytochrome c3+ + L-Lactate <=> Pyruvate + 2 H+ + 2 Cytochrome c2+  (cytosol)
   Genes: peg.1130

Calvin-Benson cycle
1. Sedoheptulose 1,7-bisphosphate D-glyceraldehyde-3-phosphate-lyase, EC 4.1.2.13
   Sedoheptulose 1,7-bisphosphate <=> Glycerone-phosphate + D-Erythrose4-phosphate  (cytosol)
   Genes: (peg.1483) or (peg.755)

Thiamin biosynthesis
1. 4-amino-5-hydroxymethyl-2-methylpyrimidine synthetase
   H2O + AIR <=> 0.5 O2 + Phosphate + 2 H+ + Glycolaldehyde + Toxopyrimidine  (cytosol)
   Genes: peg.2161

Menaquinone and Phylloquinone Biosynthesis
1. rxn04674, EC 2.1.1.-
   S-Adenosyl-L-methionine + Demethylphylloquinone => S-Adenosyl-homocysteine + H+ + Vitamin K1  (cytosol)
   Genes: peg.2430

tRNA processing
1. Uracil hydro-lyase (adding D-ribose 5-phosphate), EC 4.2.1.70
   Uracil + ribose-5-phosphate <=> H2O + Pseudouridine 5'-phosphate  (cytosol)
   Genes: (peg.1526 and peg.1774) or (peg.1607 and peg.484)

Glu-tRNA(Gln) transamidation
1. L-Glutamate:tRNA(Glu) ligase (AMP-forming), EC 6.1.1.24
   ATP + L-Glutamate + H+ + tRNA-Glu => PPi + AMP + L-Glutamyl-tRNA-Glu  (cytosol)
   Genes: peg.1230

Ribitol, Xylitol, Arabitol, Mannitol and Sorbitol utilization
1. ATP:D-ribulose 5-phosphotransferase, EC 2.7.1.16
   ATP + D-Ribulose <=> ADP + D-Ribulose5-phosphate  (cytosol)
   Genes: peg.2123

Acetoin, butanediol metabolism
1. (S,S)-Butane-2,3-diol:NAD+ oxidoreductase, EC 1.1.1.76
   NAD + (S,S)-2,3-Butanediol <=> NADH + H+ + (S)-Acetoin  (cytosol)
   Genes: peg.1973

Glyoxylate bypass
1. 4-Hydroxy-2-oxoglutarate glyoxylate-lyase, EC 4.1.3.16
   4-Hydroxy-2-oxoglutarate <=> Pyruvate + Glyoxalate  (cytosol)
   Genes: peg.414

Chorismate Synthesis
1. Chorismate pyruvatemutase, EC 5.4.99.5
   Chorismate => Prephenate  (cytosol)
   Genes: peg.1938
2. Prephenate:NAD+ oxidoreductase(decarboxylating), EC 1.3.1.43
   NAD + Prephenate => NADH + CO2 + p-hydroxyphenylpyruvate  (cytosol)
   Genes: peg.2186

tRNA modification Archaea Henri
1. GTP 7,8-8,9-dihydrolase, EC 3.5.4.16
   H2O + GTP => Formate + H+ + 7,8-Dihydroneopterin 3'-triphosphate  (cytosol)
   Genes: peg.1480

Deoxyribose and Deoxynucleoside Catabolism
1. Deoxyribokinase, EC 2.7.1.15
   ADP + deoxyribose-5-phosphate <=> ATP + Thyminose  (cytosol)
   Genes: peg.2021